Path2Models BMID000000141968: Citrate cycle (TCA cycle)
Organism: Rahnella aquatilis HX2
25 reactions and 39 genes.
The model assigns no subsystems; reactions are grouped by the KEGG pathway of their KEGG reaction, so a group may be only a fragment of its pathway. Arrows are two-way because the pipeline did not curate directions.

1. oxalosuccinate carboxy-lyase (2-oxoglutarate-forming), EC 1.1.1.41, 1.1.1.42, 4.1.1.-
   H(+) + oxalatosuccinate(3-) <-> CO(2) + 2-oxoglutarate  (intracellular)
   Genes: Q7S_14725
   KEGG R00268

2. R00621, EC 1.2.4.2
   2 H(+) + 2-oxoglutarate + Thiamine diphosphate <-> CO(2) + 3-Carboxy-1-hydroxypropyl-ThPP  (intracellular)
   Genes: Q7S_15885 or Q7S_15880 or Q7S_18855
   KEGG R00621

3. R03316, EC 1.2.4.2
   [Dihydrolipoyllysine-residue succinyltransferase] S-succinyldihydrolipoyllysine + Thiamine diphosphate <-> 3-Carboxy-1-hydroxypropyl-ThPP + Enzyme N6-(lipoyl)lysine  (intracellular)
   Genes: Q7S_15885 or Q7S_15880 or Q7S_18855
   KEGG R03316

4. R03270, EC 1.2.4.1
   H(+) + [Dihydrolipoyllysine-residue acetyltransferase] S-acetyldihydrolipoyllysine + Thiamine diphosphate <-> 2-Hydroxyethyl-ThPP + Enzyme N6-(lipoyl)lysine  (intracellular)
   Genes: Q7S_18870 or Q7S_18855 or Q7S_18865
   KEGG R03270

5. pyruvate:thiamin diphosphate acetaldehydetransferase (decarboxylating), EC 1.2.4.1, 2.2.1.6, 4.1.1.1
   H(+) + H(+) + pyruvate + Thiamine diphosphate <-> CO(2) + 2-Hydroxyethyl-ThPP  (intracellular)
   Genes: Q7S_18870 or Q7S_19055 or Q7S_19060 or Q7S_19640 or Q7S_21725 or Q7S_21730 or Q7S_18855 or Q7S_18865
   KEGG R00014

6. ATP:oxaloacetate carboxy-lyase (transphosphorylating;phosphoenolpyruvate-forming), EC 4.1.1.49
   CO(2) + ADP + phosphoenolpyruvate <-> ATP + oxaloacetate  (intracellular)
   Genes: Q7S_01275 or Q7S_21855
   KEGG R00341

7. acetyl-CoA:oxaloacetate C-acetyltransferase (thioester-hydrolysing), EC 2.3.3.1, 2.3.3.3, 4.1.3.7
   H2O + acetyl-CoA(4-) + oxaloacetate <-> H(+) + CoA + citrate  (intracellular)
   Genes: Q7S_15910 or Q7S_07730 or Q7S_07735 or Q7S_07740
   KEGG R00351

8. citrate hydro-lyase (cis-aconitate-forming), EC 4.2.1.3, 4.2.1.4
   H2O + cis-aconitate(3-) <-> citrate  (intracellular)
   Genes: Q7S_12960 or Q7S_18800
   KEGG R01325

9. acetyl-CoA:oxaloacetate C-acetyltransferase [(pro-S)-carboxymethyl-forming, ADP-phosphorylating], EC 2.3.3.8, 4.1.3.6
   CoA + citrate + ATP <-> acetyl-CoA(4-) + oxaloacetate + ADP + phosphate  (intracellular)
   Genes: Q7S_15910 or Q7S_07730 or Q7S_07735 or Q7S_07740
   KEGG R00352

10. acetyl-CoA:enzyme N6-(dihydrolipoyl)lysine S-acetyltransferase, EC 2.3.1.12
   dihydrolipoylprotein + acetyl-CoA(4-) <-> CoA + [Dihydrolipoyllysine-residue acetyltransferase] S-acetyldihydrolipoyllysine  (intracellular)
   Genes: Q7S_18865 or Q7S_18855 or Q7S_18870
   KEGG R02569

11. pyruvate:ferredoxin 2-oxidoreductase (CoA-acetylating), EC 1.2.7.-, 1.2.7.1
   H(+) + CO(2) + reduced ferredoxin + acetyl-CoA(4-) <-> CoA + oxidized ferredoxin + pyruvate  (intracellular)
   Genes: Q7S_07260 or Q7S_12905 or Q7S_18855 or Q7S_18865 or Q7S_18870 or Q7S_21195 or Q7S_10545 or Q7S_25911
   KEGG R01196

12. 2-oxoglutarate:ferredoxin oxidoreductase (decarboxylating), EC 1.2.7.3
   2 H(+) + CO(2) + 2 reduced ferredoxin + succinyl-CoA(5-) <-> CoA + 2 oxidized ferredoxin + 2-oxoglutarate  (intracellular)
   Genes: Q7S_15880 or Q7S_15885 or Q7S_18855
   KEGG R01197

13. Isocitrate:NAD+ oxidoreductase (decarboxylating), EC 1.1.1.286, 1.1.1.41
   NAD(+) + isocitrate(3-) <-> NADH(2-) + CO(2) + 2-oxoglutarate  (intracellular)
   Genes: Q7S_14725
   KEGG R00709

14. GTP:oxaloacetate carboxy-lyase (adding GTP;phosphoenolpyruvate-forming), EC 4.1.1.32
   H(+) + oxaloacetate + GTP <-> CO(2) + GDP(2-) + phosphoenolpyruvate  (intracellular)
   Genes: Q7S_01275 or Q7S_21855
   KEGG R00431

15. ITP:oxaloacetate carboxy-lyase (adding ITP; phosphoenolpyruvate-forming), EC 4.1.1.32, 4.1.1.49
   H(+) + CO(2) + phosphoenolpyruvate + IDP <-> ITP(3-) + oxaloacetate  (intracellular)
   Genes: Q7S_01275 or Q7S_21855
   KEGG R00726

16. Succinate:CoA ligase (IDP-forming), EC 6.2.1.4
   H(+) + phosphate + IDP + succinyl-CoA(5-) <-> CoA + succinate(2-) + ITP(3-)  (intracellular)
   Genes: Q7S_15870 or Q7S_15875
   KEGG R00727

17. Succinate:CoA ligase (ADP-forming), EC 6.2.1.4, 6.2.1.5
   ADP + phosphate + succinyl-CoA(5-) <-> CoA + succinate(2-) + ATP  (intracellular)
   Genes: Q7S_15870 or Q7S_15875
   KEGG R00405

18. Succinate:CoA ligase (GDP-forming), EC 6.2.1.4
   H(+) + CoA + succinate(2-) + GTP <-> GDP(2-) + phosphate + succinyl-CoA(5-)  (intracellular)
   Genes: Q7S_15870 or Q7S_15875
   KEGG R00432

19. succinyl-CoA:enzyme N6-(dihydrolipoyl)lysine S-succinyltransferase, EC 2.3.1.61
   dihydrolipoylprotein + succinyl-CoA(5-) <-> CoA + [Dihydrolipoyllysine-residue succinyltransferase] S-succinyldihydrolipoyllysine  (intracellular)
   Genes: Q7S_15880 or Q7S_15885 or Q7S_18855
   KEGG R02570

20. Succinate:ubiquinone oxidoreductase, EC 1.3.5.1
   succinate(2-) + Ubiquinone <-> Ubiquinol + fumarate(2-)  (intracellular)
   Genes: Q7S_02045 or Q7S_02050 or Q7S_02055 or Q7S_02060 or Q7S_11695 or Q7S_15890 or Q7S_15895 or Q7S_15900 or Q7S_15905 or Q7S_25351
   KEGG R02164

21. (S)-malate hydro-lyase (fumarate-forming), EC 4.2.1.2
   H2O + fumarate(2-) <-> (S)-malate  (intracellular)
   Genes: Q7S_11155 or Q7S_25341
   KEGG R01082

22. (S)-malate:NAD+ oxidoreductase, EC 1.1.1.299, 1.1.1.37, 1.1.1.38
   H(+) + NADH(2-) + oxaloacetate <-> NAD(+) + (S)-malate  (intracellular)
   Genes: Q7S_02315
   KEGG R00342

23. enzyme N6-(dihydrolipoyl)lysine:NAD+ oxidoreductase, EC 1.8.1.4
   H(+) + NADH(2-) + Enzyme N6-(lipoyl)lysine <-> dihydrolipoylprotein + NAD(+)  (intracellular)
   Genes: Q7S_18855 or Q7S_15880 or Q7S_15885 or Q7S_18865 or Q7S_18870
   KEGG R07618

24. Isocitrate:NADP+ oxidoreductase, EC 1.1.1.42
   H(+) + oxalatosuccinate(3-) + NADPH <-> NADP(+) + isocitrate(3-)  (intracellular)
   Genes: Q7S_14725
   KEGG R01899

25. isocitrate hydro-lyase (cis-aconitate-forming), EC 4.2.1.3
   H2O + cis-aconitate(3-) <-> isocitrate(3-)  (intracellular)
   Genes: Q7S_12960 or Q7S_18800
   KEGG R01900

Genes: Q7S_18870, Q7S_19055, Q7S_19060, Q7S_19640, Q7S_21725, Q7S_21730, Q7S_18855, Q7S_18865, Q7S_15880, Q7S_15885, Q7S_01275, Q7S_21855, Q7S_15870, Q7S_15875, Q7S_14725, Q7S_11155, Q7S_25341, Q7S_12960, Q7S_18800, Q7S_15910, Q7S_07730, Q7S_07735, Q7S_07740, Q7S_02315, Q7S_07260, Q7S_12905, Q7S_21195, Q7S_10545, Q7S_25911, Q7S_02045, Q7S_02050, Q7S_02055, Q7S_02060, Q7S_11695, Q7S_15890, Q7S_15895, Q7S_15900, Q7S_15905, Q7S_25351